Alanine, aspartate and glutamate metabolism in Borrelia afzelii HLJ01
Subsystem of Path2Models BMID000000142692, a genome-scale metabolic model of Borrelia afzelii HLJ01. It holds 1 reaction and 1 gene.
The model assigns no subsystems; reactions are grouped by the KEGG pathway of their KEGG reaction, so a group may be only a fragment of its pathway. Arrows are two-way because the pipeline did not curate directions.

1. L-glutamine:D-fructose-6-phosphate isomerase (deaminating) (MNXR37162_i), EC 2.6.1.16
   L-glutamine zwitterion + beta-D-fructofuranose 6-phosphate(2-) <-> 2-ammonio-2-deoxy-D-glucopyranose 6-phosphate(1-) + L-glutamate  (intracellular)
   Genes: BafHLJ01_0156